One subsystem of 1305849.3 (emmamglass/PATHGENN), a genome-scale metabolic model of Enterococcus faecium Aus0085: 20 reactions and 26 genes.
The model file names no subsystems; reactions are grouped by the subsystem or pathway that their identifiers have in BiGG, VMH, KEGG or MetaCyc, so a group may be only a fragment of its pathway.
Identifiers like aaxa:NCTC10138_00181 are KEGG genes, often of other species, which seem to stand in for this genome's matching genes.

reaction | equation | compartment | EC | gene rule | PMID
chitobiose N-acetylglucosaminohydrolase | Chitobiose + H2O ⇌ 2 N-Acetyl-beta-D-glucosamine | cytosol | 3.2.1.52 | aaxa:NCTC10138_00181 or abra:BN85314460 or rbar:AWN76_000305 or efau:EFAU085_01573 or pth:PTH_2281 or vig:BKP57_05100 | -
Protein-N(pai)-phosphohistidine:sugar N(pai)-phosphotransferase | N-Acetyl-beta-D-glucosamine + Protein N-pros-phosphohistidine ⇌ N-Acetyl-D-glucosamine 6-phosphate + Protein histidine | cytosol | 2.7.1.69 | efau:EFAU085_02762 or efau:EFAU085_01057 | -
N-Acetyl-D-glucosamine-6-phosphate amidohydrolase | N-Acetyl-D-glucosamine 6-phosphate + H2O ⇌ Acetate + D-Glucosamine phosphate | cytosol | 3.5.1.25 | cry:B7495_14965 or efc:EFAU004_01139 | -
Phosphoglucosamine Mutase | D-Glucosamine phosphate ⇌ D-Glucosamine1-phosphate | cytosol | 5.4.2.10 | efc:EFAU004_01672 | -
Glucosamine-1-Phosphate N-Acetyltransferase | Acetyl-CoA + D-Glucosamine1-phosphate → CoA + H+ + N-Acetyl-D-glucosamine1-phosphate | cytosol | 2.3.1.157 | efc:EFAU004_02633 | -
Udp-N-Acetylglucosamine Diphosphorylase | N-Acetyl-D-glucosamine1-phosphate + UTP ⇌ PPi + UDP-N-acetylglucosamine | cytosol | 2.7.7.23 | efc:EFAU004_02633 | -
Udp-N-Acetylglucosamine Hydro-Lyase (Inverting; Udp-2-Acetamido-2,6-Dideoxy-Beta-L-Arabino-Hexos-4-Ulose-Forming) | UDP-N-acetylglucosamine → UDP-2-acetamido-2,6-dideoxy-beta-L-arabino-4-hexulose + H2O | cytosol | 4.2.1.115 | bco:Bcell_3617 or bcir:C2I06_13975 | -
Phosphoenolpyruvate:Udp-N-Acetyl-D-Glucosamine 1-Carboxyvinyl-Transferase | UDP-N-acetylglucosamine + Phosphoenolpyruvate → UDP-N-acetylglucosamine enolpyruvate + Phosphate | cytosol | 2.5.1.7 | efc:EFAU004_00696 or efau:EFAU085_02079 | -
UDP-N-acetylmuramate:NADP+ oxidoreductase | NADP + UDP-MurNAc ⇌ NADPH + H+ + UDP-N-acetylglucosamine enolpyruvate | cytosol | 1.1.1.158, 1.3.1.98 | efc:EFAU004_00658 | -
UDP-N-acetylmuramate:NADP+ oxidoreductase | UDP-MurNAc + NAD ⇌ NADH + H+ + UDP-N-acetylglucosamine enolpyruvate | cytosol | 1.1.1.158, 1.3.1.98 | efc:EFAU004_00658 | -
UDP-N-acetyl-D-glucosamine 2-epimerase | UDP-N-acetylglucosamine ⇌ UDP-N-acetyl-D-mannosamine | cytosol | 5.1.3.14 | gka:GK3126 | -
D-Glucosamine-6-Phosphate Aminohydrolase (Ketol Isomerizing) | H2O + D-Glucosamine phosphate ⇌ NH3 + 6-O-phosphonato-beta-D-fructofuranose | cytosol | 3.5.99.6 | efc:EFAU004_02444 | -
N-Acetyl-D-glucosamine 6-phosphate 2-epimerase | N-Acetyl-D-glucosamine 6-phosphate ⇌ N-Acetylmannosamine 6-phosphate | cytosol | 5.1.3.9 | efau:EFAU085_01485 | -
Phosphoenolpyruvate:N-Acetyl-D-Mannosamine-6-Phosphate C-(1-Carboxyvinyl)Transferase (Phosphate-Hydrolysing, 2-Carboxy-2-Oxoethyl-Forming) | H2O + Phosphoenolpyruvate + N-Acetylmannosamine 6-phosphate → N-Acetylneuraminate 9-phosphate + Phosphate | cytosol | 2.5.1.56, 2.5.1.57 | ssut:TL13_1188 | -
N-Acetylmuramate 6-Phosphate Hydro-Lyase (N-Acetyl-D-Glucosamine 6-Phosphate Forming) | 2-acetamido-3-O-[(1R)-1-carboxylatoethyl]-2-deoxy-6-O-phosphonato-beta-D-glucopyranose + H2O ⇌ D-Lactate + N-Acetyl-D-glucosamine 6-phosphate | cytosol | 4.2.1.126 | efc:EFAU004_00633 | -
Protein-N(pai)-phosphohistidine:sugar N(pai)-phosphotransferase | N-Acetylmuramate + Protein N-pros-phosphohistidine ⇌ 2-acetamido-3-O-[(1R)-1-carboxylatoethyl]-2-deoxy-6-O-phosphonato-beta-D-glucopyranose + Protein histidine | cytosol | 2.7.1.69 | efc:EFAU004_01836 or efc:EFAU004_01279 | -
rxn07474 | UDP-L-Ara4O + L-Glutamate ⇌ UDP-L-Ara4N + 2-Oxoglutarate | cytosol | 2.6.1.87, 2.6.1.92 | hpak:JT17_03390 | -
Ctp:N-Glycoloylneuraminate Cytidylyltransferase | NeuNGc + CTP → CMP-NeuNGc + PPi + H+ | cytosol | 2.7.7.43 | sgw:D7D53_08705 | -
phosphoenolpyruvate:N-acetyl-D-mannosamine C-(1-carboxyvinyl)transferase (phosphate-hydrolysing, 2-carboxy-2-oxoethyl-forming) | N-Acetyl-D-mannosamine + H2O + Phosphoenolpyruvate → Phosphate + 5-acetamido-3,5-dideoxy-D-glycero-beta-D-galacto-non-2-ulopyranosonate | cytosol | 2.5.1.56 | ssut:TL13_1188 | -
CTP:N-acetylneuraminate cytidylyltransferase | 5-acetamido-3,5-dideoxy-D-glycero-beta-D-galacto-non-2-ulopyranosonate + CTP → CMP-N-acetylneuraminate + PPi + H+ | cytosol | 2.7.7.43 | sgw:D7D53_08705 | -

Subsystem: Amino sugar and nucleotide sugar metabolism